Pathway: Porphyrin metabolism - Escherichia coli O139:H28 E24377A (ETEC)
KEGG pathway ecw00860
Organism: Escherichia coli O139:H28 E24377A (ETEC) (Prokaryotes > Bacteria > Enterobacteria > Escherichia)
Derived from the reference map by orthology, which does not show that the pathway is active here.
Class: Metabolism > Metabolism of cofactors and vitamins

Porphyrins are a group of chemical compounds with the backbone ring structure consisting of four linked pyrrole units. Metal complexes of porphyrins, as well as those of corrinoids with the one-carbon shorter ring structure, play important biological roles. They include iron-containing heme, magnesium-containing chlorophyll, nickel-containing coenzyme F430 and cobalt-containing cobamide (such as vitamin B12 coenzyme) as shown in this map.

## Heme biosynthesis, plants and bacteria, glutamate => heme (module M00121, complete in this genome)
Step 1: L-Glutamate => L-Glutamyl-tRNA(Glu). tRNA(Glu) + L-Glutamate + ATP <=> L-Glutamyl-tRNA(Glu) + Diphosphate + AMP (R05578, EC 6.1.1.17). Catalysed by glutamyl-tRNA synthetase: gltX (EcE24377A_2689).
Step 2: L-Glutamyl-tRNA(Glu) => (S)-4-Amino-5-oxopentanoate. L-Glutamyl-tRNA(Glu) + NADPH + H+ <=> (S)-4-Amino-5-oxopentanoate + tRNA(Glu) + NADP+ (R04109, EC 1.2.1.70). Catalysed by glutamyl-tRNA reductase: hemA (EcE24377A_1358).
Step 3: (S)-4-Amino-5-oxopentanoate => 5-Aminolevulinate. 5-Aminolevulinate <=> (S)-4-Amino-5-oxopentanoate (R02272, EC 5.4.3.8). Catalysed by glutamate-1-semialdehyde 2,1-aminomutase: hemL (EcE24377A_0159).
Step 4: 5-Aminolevulinate => Porphobilinogen. 2 5-Aminolevulinate <=> Porphobilinogen + 2 H2O (R00036, EC 4.2.1.24). Catalysed by porphobilinogen synthase: hemB (EcE24377A_0393).
Step 5: Porphobilinogen => Hydroxymethylbilane. 4 Porphobilinogen + H2O <=> Hydroxymethylbilane + 4 Ammonia (R00084, EC 2.5.1.61). Catalysed by hydroxymethylbilane synthase: hemC (EcE24377A_4320).
Step 6: Hydroxymethylbilane => Uroporphyrinogen III. Hydroxymethylbilane <=> Uroporphyrinogen III + H2O (R03165, EC 4.2.1.75). Catalysed by uroporphyrinogen-III synthase: hemD (EcE24377A_4319).
Step 7: Uroporphyrinogen III => Coproporphyrinogen III. Uroporphyrinogen III <=> Coproporphyrinogen III + 4 CO2 (R03197, EC 4.1.1.37). Catalysed by uroporphyrinogen decarboxylase: hemE (EcE24377A_4540).
Step 8: Coproporphyrinogen III => Protoporphyrinogen IX. Coproporphyrinogen III + Oxygen <=> Protoporphyrinogen IX + 2 CO2 + 2 H2O (R03220, EC 1.3.3.3). Catalysed by coproporphyrinogen III oxidase: hemF (EcE24377A_2722). Alternatively: Coproporphyrinogen III + 2 S-Adenosyl-L-methionine <=> Protoporphyrinogen IX + 2 CO2 + 2 L-Methionine + 2 5'-Deoxyadenosine (R06895, EC 1.3.98.3). Catalysed by oxygen-independent coproporphyrinogen III oxidase: hemN (EcE24377A_4386).
Step 9: Protoporphyrinogen IX => Protoporphyrin. Protoporphyrinogen IX + 3 Quinone <=> Protoporphyrin + 3 Hydroquinone (R09489, EC 1.3.5.3). Catalysed by menaquinone-dependent protoporphyrinogen oxidase: hemG (EcE24377A_4369).
Step 10: Protoporphyrin => Heme. Protoporphyrin + Fe2+ <=> Heme + 2 H+ (R00310, EC 4.98.1.1). Catalysed by protoporphyrin/coproporphyrin ferrochelatase: hemH (EcE24377A_0515).

## Siroheme biosynthesis, glutamyl-tRNA => siroheme (module M00846, complete in this genome)
Step 1: L-Glutamyl-tRNA(Glu) => (S)-4-Amino-5-oxopentanoate. Reaction R04109 (hemA), as in step 2 of module M00121.
Step 2: (S)-4-Amino-5-oxopentanoate => 5-Aminolevulinate. Reaction R02272 (hemL), as in step 3 of module M00121.
Step 3: 5-Aminolevulinate => Porphobilinogen. Reaction R00036 (hemB), as in step 4 of module M00121.
Step 4: Porphobilinogen => Hydroxymethylbilane. Reaction R00084 (hemC), as in step 5 of module M00121.
Step 5: Hydroxymethylbilane => Uroporphyrinogen III. Reaction R03165 (hemD), as in step 6 of module M00121.
Step 6: Uroporphyrinogen III => Precorrin 2. 2 S-Adenosyl-L-methionine + Uroporphyrinogen III <=> 2 S-Adenosyl-L-homocysteine + Precorrin 2 (R03194, EC 2.1.1.107). Catalysed by uroporphyrin-III C-methyltransferase / precorrin-2 dehydrogenase / sirohydrochlorin ferrochelatase: cysG (EcE24377A_3838); uroporphyrin-III C-methyltransferase: EcE24377A_4318.
Step 7: Precorrin 2 => Sirohydrochlorin. Precorrin 2 + NAD+ <=> Sirohydrochlorin + NADH + H+ (R03947, EC 1.3.1.76). Catalysed by uroporphyrin-III C-methyltransferase / precorrin-2 dehydrogenase / sirohydrochlorin ferrochelatase: cysG.
Step 8: Sirohydrochlorin => Siroheme. Siroheme + 2 H+ <=> Fe2+ + Sirohydrochlorin (R02864, EC 4.99.1.4). Catalysed by uroporphyrin-III C-methyltransferase / precorrin-2 dehydrogenase / sirohydrochlorin ferrochelatase: cysG.

## Cobalamin biosynthesis, cobyrinate a,c-diamide => cobalamin (module M00122, partly present)
Step 1: Cob(II)yrinate a,c diamide => Adenosyl cobyrinate a,c diamide. 2 ATP + 2 Cob(II)yrinate a,c diamide + [Reduced NADPH---hemoprotein reductase] <=> 2 Triphosphate + 2 Adenosyl cobyrinate a,c diamide + [Oxidized NADPH---hemoprotein reductase] (R12184, EC 2.5.1.17). Catalysed by cob(I)alamin adenosyltransferase: btuR (EcE24377A_1468).
Step 2: Adenosyl cobyrinate a,c diamide => Adenosyl cobyrinate hexaamide. Reaction R05225. No gene is listed for this step.
Step 3: Adenosyl cobyrinate hexaamide => Adenosyl cobinamide. Reaction R07302. No gene is listed for this step.
Step 4: Adenosyl cobinamide => Adenosyl cobinamide phosphate. Adenosyl cobinamide + ATP <=> Adenosyl cobinamide phosphate + ADP (R05221, EC 2.7.1.156). Catalysed by adenosylcobinamide kinase / adenosylcobinamide-phosphate guanylyltransferase: cobU (EcE24377A_2275). Alternatively: Adenosyl cobinamide + GTP <=> Adenosyl cobinamide phosphate + GDP (R06558, EC 2.7.1.156). Catalysed by adenosylcobinamide kinase / adenosylcobinamide-phosphate guanylyltransferase: cobU.
Step 5: Adenosyl cobinamide phosphate => Adenosine-GDP-cobinamide. Adenosyl cobinamide phosphate + GTP <=> Adenosine-GDP-cobinamide + Diphosphate (R05222, EC 2.7.7.62). Catalysed by adenosylcobinamide kinase / adenosylcobinamide-phosphate guanylyltransferase: cobU.
Step 6: New starting compound: Dimethylbenzimidazole => N1-(5-Phospho-alpha-D-ribosyl)-5,6-dimethylbenzimidazole. Nicotinate D-ribonucleotide + Dimethylbenzimidazole <=> Nicotinate + N1-(5-Phospho-alpha-D-ribosyl)-5,6-dimethylbenzimidazole + H+ (R04148, EC 2.4.2.21). Catalysed by nicotinate-nucleotide--dimethylbenzimidazole phosphoribosyltransferase: cobT (EcE24377A_2273).
Step 7: N1-(5-Phospho-alpha-D-ribosyl)-5,6-dimethylbenzimidazole => alpha-Ribazole. N1-(5-Phospho-alpha-D-ribosyl)-5,6-dimethylbenzimidazole + H2O <=> alpha-Ribazole + Orthophosphate (R04594, EC 3.1.3.73). Catalysed by alpha-ribazole phosphatase: cobC (EcE24377A_0664).
Step 8: Adenosine-GDP-cobinamide + alpha-Ribazole => Cobamide coenzyme. Cobamide coenzyme + GMP <=> Adenosine-GDP-cobinamide + alpha-Ribazole (R05223, EC 2.7.8.26). Catalysed by adenosylcobinamide-GDP ribazoletransferase: cobS (EcE24377A_2274).

## Further reactions
- Coproporphyrin III => Fe-coproporphyrin III. Fe-coproporphyrin III + 2 H+ <=> Coproporphyrin III + Fe2+ (R11329, EC 4.99.1.9). Catalysed by protoporphyrin/coproporphyrin ferrochelatase: hemH.
- Cob(I)yrinate a,c diamide => Adenosyl cobyrinate a,c diamide. Cob(I)yrinate a,c diamide + ATP <=> Adenosyl cobyrinate a,c diamide + Triphosphate (R05220, EC 2.5.1.17). Catalysed by cob(I)alamin adenosyltransferase: btuR.
- Uroporphyrinogen I => Coproporphyrinogen I. Uroporphyrinogen I <=> Coproporphyrinogen I + 4 CO2 (R04972, EC 4.1.1.37). Catalysed by uroporphyrinogen decarboxylase: hemE.
- Fe2+ => Fe3+. Oxygen + 4 Fe2+ + 4 H+ <=> 4 Fe3+ + 2 H2O (R00078, EC 1.16.3.1). Catalysed by bacterioferritin: bfr (EcE24377A_3805).
- Bilirubin beta-diglucuronide => D-Urobilinogen. Bilirubin beta-diglucuronide + 2 H2O + 3 Reduced acceptor <=> D-Urobilinogen + 2 D-Glucuronate + 3 Acceptor (R04979, EC 3.2.1.31). Catalysed by beta-glucuronidase: uidA (EcE24377A_1825).
- Heme => Heme O. Heme + H2O + trans,trans-Farnesyl diphosphate <=> Heme O + Diphosphate (R07411, EC 2.5.1.141). Catalysed by heme o synthase: cyoE (EcE24377A_0463).
- Cob(I)alamin => Cobamide coenzyme. ATP + Cob(I)alamin <=> Triphosphate + Cobamide coenzyme (R01492, EC 2.5.1.154, 2.5.1.17). Catalysed by ethanolamine utilization cobalamin adenosyltransferase: eutT (EcE24377A_2736); cob(I)alamin adenosyltransferase: btuR.
- Cobinamide => Adenosyl cobinamide. ATP + Cobinamide <=> Triphosphate + Adenosyl cobinamide (R07268, EC 2.5.1.17). Catalysed by cob(I)alamin adenosyltransferase: btuR.

## Modules complete in this genome
- Heme biosynthesis, plants and bacteria, glutamate => heme (M00121)
- Siroheme biosynthesis, glutamyl-tRNA => siroheme (M00846)
